Pathway: Glycine, serine and threonine metabolism - Methanococcus maripaludis KA1
KEGG pathway mmak00260
Organism: Methanococcus maripaludis KA1 (Prokaryotes > Archaea > Methanobacteriota > Methanococcus)
The steps and any description are KEGG's general ones. This genome's genes are matched to them by orthology.
Class: Metabolism > Amino acid metabolism

Threonine biosynthesis, aspartate => homoserine => threonine (module M00018, complete in this genome):
1) L-Aspartate => 4-Phospho-L-aspartate. ATP + L-Aspartate <=> ADP + 4-Phospho-L-aspartate (R00480, EC 2.7.2.4). Catalysed by aspartate kinase: MMKA1_11770.
2) 4-Phospho-L-aspartate => L-Aspartate 4-semialdehyde. L-Aspartate 4-semialdehyde + Orthophosphate + NADP+ <=> 4-Phospho-L-aspartate + NADPH + H+ (R02291, EC 1.2.1.11). Catalysed by aspartate-semialdehyde dehydrogenase: asd (MMKA1_16150).
3) L-Aspartate 4-semialdehyde <=> L-Homoserine. L-Homoserine + NAD+ <=> L-Aspartate 4-semialdehyde + NADH + H+ (R01773, EC 1.1.1.3). Catalysed by homoserine dehydrogenase: hom (MMKA1_19360). Alternatively: L-Homoserine + NADP+ <=> L-Aspartate 4-semialdehyde + NADPH + H+ (R01775, EC 1.1.1.3). Catalysed by homoserine dehydrogenase: hom.
4) L-Homoserine => O-Phospho-L-homoserine. ATP + L-Homoserine <=> ADP + O-Phospho-L-homoserine (R01771, EC 2.7.1.39). Catalysed by homoserine kinase: thrB (MMKA1_03020).
5) O-Phospho-L-homoserine => L-Threonine. O-Phospho-L-homoserine + H2O <=> L-Threonine + Orthophosphate (R01466, EC 4.2.3.1). Catalysed by threonine synthase: thrC (MMKA1_01400).

Serine biosynthesis, glycerate-3P => serine (module M00020, partly present):
1) 3-Phospho-D-glycerate <=> 3-Phosphonooxypyruvate. 3-Phospho-D-glycerate + NAD+ <=> 3-Phosphonooxypyruvate + NADH + H+ (R01513, EC 1.1.1.95). Catalysed by D-3-phosphoglycerate dehydrogenase / 2-oxoglutarate reductase: serA (MMKA1_18180).
2) 3-Phosphonooxypyruvate <=> O-Phospho-L-serine. Reaction R04173. No gene is listed for this step.
3) O-Phospho-L-serine => L-Serine. O-Phospho-L-serine + H2O <=> L-Serine + Orthophosphate (R00582, EC 3.1.3.3). Catalysed by phosphoserine phosphatase: serB (MMKA1_05880).

Further reactions:
Dihydrolipoylprotein => Lipoylprotein. Dihydrolipoylprotein + NAD+ <=> Lipoylprotein + NADH + H+ (R03815, EC 1.8.1.4). Catalysed by dihydrolipoyl dehydrogenase: MMKA1_15550.
L-Serine => L-Tryptophan. L-Serine + Indoleglycerol phosphate <=> L-Tryptophan + D-Glyceraldehyde 3-phosphate + H2O (R02722, EC 4.2.1.20). Catalysed by tryptophan synthase alpha chain: trpA (MMKA1_11610); tryptophan synthase beta chain: trpB (MMKA1_11620).
D-Glycerate <=> Hydroxypyruvate. D-Glycerate + NAD+ <=> Hydroxypyruvate + NADH + H+ (R01388, EC 1.1.1.29). Catalysed by glycerate dehydrogenase: MMKA1_09650.
2-Phospho-D-glycerate <=> 3-Phospho-D-glycerate (R01518, EC 5.4.2.12). Catalysed by 2,3-bisphosphoglycerate-independent phosphoglycerate mutase: apgM (MMKA1_01170), MMKA1_06470, apgM (MMKA1_16630).

Modules complete in this genome:
Threonine biosynthesis, aspartate => homoserine => threonine (M00018)
